One subsystem of AGORA2 Escherichia coli KTE170, a genome-scale metabolic model of Escherichia coli KTE170, version 2.01: 13 reactions and 12 genes.

reaction | equation | compartment | EC | gene rule | PMID
ATP:Pantothenate 4-Phosphotransferase | ATP + pantetheine <=> ADP + H+ + Pantetheine 4-phosphate | cytosol | 2.7.1.33 | 1182737.3.3916_7.peg or 1182737.3.5082_7.peg | -
Phosphopantetheine Adenylyltransferase (Ec 2.7.7.3) | ATP + H+ + Pantetheine 4-phosphate => Dephospho-CoA + Diphosphate | cytosol | - | 1182737.3.4724_15.peg | -
Dephospho Coenzyme A Kinase | ATP + Dephospho-CoA => ADP + CoA + H+ | cytosol | 2.7.1.24 | 1182737.3.700_12.peg | -
2 dehydropantoate formaldehyde lyase 3 methyl 2 oxobutanoate forming | 2-Dehydropantoate <=> 3-methyl-2-oxobutanoate + formaldehyde | cytosol | - | A31O_RS00585 | -
3-methyl-2-oxobutanoate hydroxymethyltransferase | 3-methyl-2-oxobutanoate + H2O + 5,10-Methylenetetrahydrofolate => 2-Dehydropantoate + 5,6,7,8-Tetrahydrofolate | cytosol | 2.1.2.11 | 1182737.3.731.peg | -
2-dehydropantoate 2-reductase | 2-Dehydropantoate + H+ + NADPH => NADP+ + (R)-Pantoate | cytosol | 1.1.1.169 | 1182737.3.1071.peg | -
pantothenate synthase | beta-alanine + ATP + (R)-Pantoate => AMP + H+ + (R)-Pantothenate + Diphosphate | cytosol | 6.3.2.1 | 1182737.3.730.peg | -
Pantothenate Kinase | ATP + (R)-Pantothenate => D-4-Phosphopantothenate + ADP + H+ | cytosol | 2.7.1.33 | 1182737.3.3916_7.peg or 1182737.3.5082_7.peg | -
Phosphopantothenate-Cysteine Ligase | D-4-Phosphopantothenate + ATP + L-cysteine => N-((R)-4-Phosphopantothenoyl)-L-cysteine + AMP + H+ + Diphosphate | cytosol | 6.3.2.-, 6.3.2.5 | A31O_RS02470 | -
Phosphopantothenoylcysteine Decarboxylase | N-((R)-4-Phosphopantothenoyl)-L-cysteine + H+ => CO2 + Pantetheine 4-phosphate | cytosol | 4.1.1.36 | 1182737.3.4729.peg | -
(R)-4-Phosphopantothenate:L-Cysteine Ligase Ec:6.3.2.5 | D-4-Phosphopantothenate + CTP + L-cysteine => N-((R)-4-Phosphopantothenoyl)-L-cysteine + CMP + H+ + Diphosphate | cytosol | 6.3.2.5 | 1182737.3.4729.peg | -
acyl-carrier protein synthase | apoprotein + CoA => acyl carrier protein + H+ + adenosine 3,5-bismonophosphate(4-) | cytosol | 2.7.8.7 | A31O_RS08125 | -
[acyl-carrier-protein] phosphodiesterase | acyl carrier protein + H2O => apoprotein + H+ + Pantetheine 4-phosphate | cytosol | 3.1.4.14 | A31O_RS19875 | -

Subsystem: CoA synthesis